BILE ACID SYNTHESIS in an organism or community that the file does not name
Subsystem of reduced_model (LewisLabUCSD/iCHO3K), a genome-scale metabolic model of an organism or community that the file does not name. It holds 30 reactions and 16 genes.

1. alpha-methylacyl-CoA oxidase (AMACR2p)
   0.5 O2 + 3alpha,7alpha-Dihydroxy-5beta-cholestanoyl-CoA -> H2O + 3alpha,7alpha-Dihydroxy-5beta-cholest-24-enoyl-CoA  (peroxisome)
   Genes: 100766043

2. hydroxysteroid (17-beta) dehydrogenase 4 (HSD17B42x)
   H2O + NADP(-3) + 3alpha,7alpha-Dihydroxy-5beta-cholest-24-enoyl-CoA -> H+ + NADPH(-4) + 3alpha,7alpha-Dihydroxy-5beta-24-oxocholestanoyl-CoA  (peroxisome)
   Genes: 103161104

3. peroxisomal thiolase 2 (SCP2x)
   CoA + 3alpha,7alpha-Dihydroxy-5beta-24-oxocholestanoyl-CoA -> chenodeoxycholoyl-CoA(4-) + Propanoyl-CoA  (peroxisome)
   Genes: 100757558

4. cholesterol 25-hydroxylase (CH25H)
   H+ + NADPH(-4) + O2 + cholesterol -> H2O + NADP(-3) + 25-hydroxycholesterol  (endoplasmic reticulum)
   Genes: 100762824

5. oxysterol 7alpha-hydroxylase (P4507B11r), EC 1.14.13.100
   H+ + NADPH(-4) + O2 + 25-hydroxycholesterol -> H2O + NADP(-3) + 7alpha,25-dihydroxycholesterol  (endoplasmic reticulum)
   Genes: (100754734) and (100689241)

6. oxysterol 7alpha-hydroxylase (P4507B12r), EC 1.14.13.17
   H+ + NADPH(-4) + O2 + 26-hydroxycholesterol -> H2O + NADP(-3) + 7alpha,26-dihydroxycholesterol  (endoplasmic reticulum)
   Genes: (100754734) and (100689241)

7. RE1834 (RE1834C)
   H2O + choloyl-CoA(4-) -> H+ + CoA + Cholate  (cytosol)

8. RE1835 (RE1835C), EC 3.1.2.27
   H2O + chenodeoxycholoyl-CoA(4-) -> H+ + CoA + chenodeoxycholate  (cytosol)

9. Very-long-chain-fatty-acid-CoA ligase (VLCS2r), EC 6.2.1.7
   CoA + ATP(4-) + 3alpha,7alpha-Dihydroxy-5beta-cholestanate -> 3alpha,7alpha-Dihydroxy-5beta-cholestanoyl-CoA + Diphosphate(3-) + AMP(2-)  (endoplasmic reticulum)
   Genes: 100754190

10. cytochrome P450, family 7, subfamily A, polypeptide 1 (P4507A1r), EC 1.14.13.17
   H+ + NADPH(-4) + O2 + cholesterol -> H2O + NADP(-3) + 7alpha-Hydroxycholesterol  (endoplasmic reticulum)
   Genes: 100689275

11. RE1796 (HSD3B7), EC 1.1.1.181
   NAD(1-) + 7alpha-Hydroxycholesterol -> H+ + NADH(2-) + 7alpha-hydroxycholest-4-en-3-one  (endoplasmic reticulum)
   Genes: 100754260

12. sterol 12-alpha-hydroxylase (nadh) (P4508B13r)
   H+ + O2 + NADH(2-) + 7alpha-hydroxycholest-4-en-3-one -> H2O + NAD(1-) + 7alpha,12alpha-Dihydroxycholest-4-en-3-one  (endoplasmic reticulum)
   Genes: 100770995

13. Very-long-chain-fatty-acid-CoA ligase (VLCSp), EC 6.2.1.7
   CoA + ATP(4-) + 3alpha,7alpha,12alpha-Trihydroxy-5beta-cholestanoate -> AMP(2-) + Diphosphate(3-) + 25(R)-3alpha,7alpha,12alpha-trihydroxy-5beta-cholestan-26-oyl-CoA(4-)  (peroxisome)
   Genes: 100754190

14. alpha-methylacyl-CoA racemase (AMACRp)
   25(R)-3alpha,7alpha,12alpha-trihydroxy-5beta-cholestan-26-oyl-CoA(4-) -> 3alpha,7alpha,12alpha-Trihydroxy-5beta-cholestanoyl-CoA(S)  (peroxisome)
   Genes: 100758278

15. acyl-Coenzyme A oxidase 2, branched chain (ACOX2x)
   O2 + FADH2 + 3alpha,7alpha,12alpha-Trihydroxy-5beta-cholestanoyl-CoA(S) -> 2 H2O + 3alpha,7alpha,12alpha-Trihydroxy-5beta-cholest-24-enoyl-CoA + FAD  (peroxisome)
   Genes: 100766043

16. hydroxysteroid (17-beta) dehydrogenase 4 (HSD17B4x)
   H2O + NADP(-3) + 3alpha,7alpha,12alpha-Trihydroxy-5beta-cholest-24-enoyl-CoA -> H+ + NADPH(-4) + 3alpha,7alpha,12alpha-trihydroxy-24-oxo-5beta-cholestan-26-oyl-CoA(4-)  (peroxisome)
   Genes: 103161104

17. peroxisomal thiolase 2 (SCPx), EC 2.3.1.176
   CoA + 3alpha,7alpha,12alpha-trihydroxy-24-oxo-5beta-cholestan-26-oyl-CoA(4-) -> choloyl-CoA(4-) + Propanoyl-CoA  (peroxisome)
   Genes: 100757558

18. (24R,25R)-3alpha,7alpha,12alpha,24-tetrahydroxy-5beta-cholestanoyl- CoA hydro-lyase Bile acid biosynthesis EC:4.2.1.107 (r0744)
   H2O + 3alpha,7alpha,12alpha-Trihydroxy-5beta-cholest-24-enoyl-CoA -> 3alpha,7alpha,12alpha,24-Tetrahydroxy-5beta-cholestanoyl-CoA  (peroxisome)

19. hydroxysteroid (17-beta) dehydrogenase 4 Bile acid biosynthesis EC:1.1.1.35 (r0743)
   3alpha,7alpha,12alpha,24-Tetrahydroxy-5beta-cholestanoyl-CoA + NAD(1-) -> H+ + 3alpha,7alpha,12alpha-trihydroxy-24-oxo-5beta-cholestan-26-oyl-CoA(4-) + NADH(2-)  (peroxisome)
   Genes: 103161104

20. aldo-keto reductase family 1, member C4 (chlordecone reductase; 3-alpha hydroxysteroid dehydrogenase, type I; dihydrodiol dehydrogenase 4) (AKR1C42), EC 1.1.1.50
   H+ + NADH(2-) + 7alpha,12alpha-dihydroxy-5beta-cholestan-3-one -> NAD(1-) + 5beta-cholestane-3alpha,7alpha,12alpha-triol  (cytosol)
   Genes: 100770100

21. RE1804 (RE1804C)
   NAD(1-) + 5beta-cholestane-3alpha,7alpha,27-triol <-> H+ + NADH(2-) + 3alpha,7alpha-dihydroxy-5beta-cholestan-26-al  (cytosol)

22. RE1807 (RE1807C)
   NADP(-3) + H2O + 3alpha,7alpha-dihydroxy-5beta-cholestan-26-al <-> 2 H+ + NADPH(-4) + 3alpha,7alpha-Dihydroxy-5beta-cholestanate  (cytosol)

23. 3alpha,7alpha-Dihydroxy-5beta-cholestane:NADP+ oxidoreductase (B-specific); 3alpha,7alpha-Dihydroxy-5beta-cholestane:NADP+ oxidoreductase Bile acid biosynthesis EC:1.1.1.50 (r0747)
   NADP(-3) + 5beta-cholestane-3alpha,7alpha-diol <-> H+ + NADPH(-4) + 7alpha-hydroxy-5beta-cholestan-3-one  (cytosol)
   Genes: 100770100

24. aldo-keto reductase family 1, member D1 (delta 4-3-ketosteroid-5-beta-reductase) (AKR1D), EC 1.3.99.6
   H+ + NADPH(-4) + 7alpha-hydroxycholest-4-en-3-one -> NADP(-3) + 7alpha-hydroxy-5beta-cholestan-3-one  (cytosol)
   Genes: 100770348

25. aldo-keto reductase family 1, member D1 (delta 4-3-ketosteroid-5-beta-reductase) (AKR1D2), EC 1.3.99.6
   H+ + NADPH(-4) + 7alpha,12alpha-Dihydroxycholest-4-en-3-one -> NADP(-3) + 7alpha,12alpha-dihydroxy-5beta-cholestan-3-one  (cytosol)
   Genes: 100770348

26. RE1826 (RE1826C)
   O2 + H+ + NADPH(-4) + 5beta-cholestane-3alpha,7alpha-diol -> NADP(-3) + H2O + 5beta-cholestane-3alpha,7alpha,27-triol  (cytosol)

27. 5-beta-cholestane-3-alpha,7-alpha,12-alpha-triol 27-hydroxylase (P45027A11m), EC 1.14.13.15
   H+ + NADPH(-4) + O2 + 5beta-cholestane-3alpha,7alpha,12alpha-triol -> H2O + NADP(-3) + 5beta-cholestane-3alpha,7alpha,12alpha,26-tetrol  (mitochondrion)
   Genes: (100751584) and (100751853) and (100773278)

28. 5-beta-cholestane-3-alpha,7-alpha,12-alpha-triol 27-hydroxylase (P45027A12m)
   NADP(-3) + 5beta-cholestane-3alpha,7alpha,12alpha,26-tetrol -> H+ + NADPH(-4) + 3alpha,7alpha,12alpha-trihydroxy-5beta-cholestan-26-al  (mitochondrion)
   Genes: (100751584) and (100751853) and (100773278)

29. Cytochrome P450 27 (P45027A1m), EC 1.14.13.15
   H+ + NADPH(-4) + O2 + cholesterol -> H2O + NADP(-3) + 26-hydroxycholesterol  (mitochondrion)
   Genes: (100751584) and (100751853) and (100773278)

30. 5-beta-cholestane-3-alpha,7-alpha,12-alpha-triol 27-hydroxylase (P45027A13m), EC 1.14.13.15
   H2O + NADP(-3) + 3alpha,7alpha,12alpha-trihydroxy-5beta-cholestan-26-al <-> 2 H+ + NADPH(-4) + 3alpha,7alpha,12alpha-Trihydroxy-5beta-cholestanoate  (mitochondrion)
   Genes: (100751584) and (100751853) and (100773278)